One subsystem of KBase model GCF_000024565.1, a genome-scale metabolic model of Streptobacillus moniliformis DSM 12112: 14 reactions and 6 genes.
The model file names no subsystems; reactions are grouped by the subsystem or pathway that their identifiers have in BiGG, VMH, KEGG or MetaCyc, so a group may be only a fragment of its pathway.

reaction | equation | compartment | EC | gene rule | PMID
CoA:apo-[acyl-carrier-protein] pantetheinephosphotransferase | CoA + apo-ACP ⇌ Adenosine 3-5-bisphosphate + ACP | cytosol | 2.7.8.-, 2.7.8.7 | acpS | -
acyl carrier protein synthase, mitochondrial | Adenosine 3-5-bisphosphate + 2 H+ + Phosphopantetheine → H2O + CoA | cytosol | - | - | -
(R)-Pantoate:NADP+ 2-oxidoreductase | NADP + Pantoate ⇌ NADPH + H+ + 2-Dehydropantoate | cytosol | 1.1.1.169 | SMON_RS06540 | -
pyruvate:pyruvate acetaldehydetransferase (decarboxylating) | 2 Pyruvate + H+ → CO2 + ALCTT | cytosol | 2.2.1.6 | - | -
2,3-Dihydroxy-3-methylbutanoate:NADP+ oxidoreductase (isomerizing) | NADPH + H+ + ALCTT → NADP + 2,3-Dihydroxy-isovalerate | cytosol | 1.1.1.86 | - | -
2,3-Dihydroxy-3-methylbutanoate hydro-lyase | 2,3-Dihydroxy-isovalerate → H2O + 3-Methyl-2-oxobutanoate | cytosol | 4.2.1.9 | - | -
5,10-Methylenetetrahydrofolate:3-methyl-2-oxobutanoate hydroxymethyltransferase | H2O + 3-Methyl-2-oxobutanoate + 5-10-Methylenetetrahydrofolate → Tetrahydrofolate + 2-Dehydropantoate | cytosol | 2.1.2.11 | - | -
Pantothenate amidohydrolase | beta-Alanine + Pantoate → H2O + PAN | cytosol | 3.5.1.22 | - | -
ATP:pantothenate 4'-phosphotransferase | ATP + PAN ⇌ ADP + H+ + 4-phosphopantothenate | cytosol | 2.7.1.33 | SMON_RS01200 | -
(R)-4'-Phosphopantothenate:L-cysteine ligase | CTP + L-Cysteine + 4-phosphopantothenate → PPi + CMP + 2 H+ + (R)-4'-Phosphopantothenoyl-L-cysteine | cytosol | 6.3.2.5 | coaBC | -
N-[(R)-4'-Phosphopantothenoyl]-L-cysteine carboxy-lyase | H+ + (R)-4'-Phosphopantothenoyl-L-cysteine → CO2 + Phosphopantetheine | cytosol | 4.1.1.36 | coaBC | -
ATP:pantetheine-4'-phosphate adenylyltransferase | ATP + Phosphopantetheine ⇌ PPi + Dephospho-CoA | cytosol | 2.7.7.3 | coaD | -
ATP:dephospho-CoA 3'-phosphotransferase | ATP + Dephospho-CoA → ADP + CoA + H+ | cytosol | 2.7.1.24 | coaE | -
(R)-4'-Phosphopantothenate:L-cysteine ligase | ATP + L-Cysteine + 4-phosphopantothenate → PPi + AMP + 2 H+ + (R)-4'-Phosphopantothenoyl-L-cysteine | cytosol | 6.3.2.5, 6.3.2.51 | coaBC | -

Genes: coaBC, coaE, coaD, acpS, SMON_RS01200, SMON_RS06540

Subsystem: Pantothenate and CoA biosynthesis